filtered-Reactions.tbl (DriesClose/Validation-PaRMMoSaHN): S-methyl-5-thio-alpha-D-ribose 1-phosphate degradation III
Organism: an organism or community that the file does not name
3 reactions and 4 genes.

1. O-acetyl-L-homoserine:methanethiol 3-amino-3-carboxypropyltransferase, EC 2.5.1.49
   MTTL + O-Acetyl-L-homoserine -> H+ + L-Methionine + Acetate  (cytosol)
   Genes: KMAKEL_01360 or KMAKEL_02960 or KMAKEL_12675
   KEGG R00651; MetaNetX MNXR95634

2. O-acetyl-L-homoserine:hydrogen sulfide S-(3-amino-3-carboxypropyl)transferase, EC 2.5.1.49
   O-Acetyl-L-homoserine + H2S -> Acetate + Homocysteine  (cytosol)
   Genes: KMAKEL_01360 or KMAKEL_02960 or KMAKEL_12675
   KEGG R01287; MetaNetX MNXR95631

3. O3-acetyl-L-serine:thiosulfate 2-amino-2-carboxyethyltransferase (reducing, L-cysteine-forming), EC 2.5.1.49
   O-Acetyl-L-serine + H2S2O3 + trdrd -> H+ + Acetate + L-Cysteine + Sulfite + trdox  (cytosol)
   Genes: KMAKEL_01360 or KMAKEL_02960 or KMAKEL_12665 or KMAKEL_12675
   KEGG R04859; MetaNetX MNXR95636